One subsystem of Lactobacillus sunkii DSM 19904 (Tjmoutinho/Lactobacillus), a genome-scale metabolic model of Lentilactobacillus sunkii DSM 19904: 9 reactions and 10 genes.
The model file names no subsystems; reactions are grouped by the subsystem or pathway that their identifiers have in BiGG, VMH, KEGG or MetaCyc, so a group may be only a fragment of its pathway.

reaction | equation | compartment | EC | gene rule | PMID
(R)-Glycerate:NAD+ oxidoreductase | NAD + Glycerate <-> NADH + H+ + Tartronate semialdehyde | cytosol | 1.1.1.60 | 1423808_._3_._peg_._2130 or 1423808_._3_._peg_._2130 | -
(R)-Glycerate:NADP+ oxidoreductase | NADP + Glycerate <-> NADPH + H+ + Tartronate semialdehyde | cytosol | 1.1.1.60 | 1423808_._3_._peg_._2130 or 1423808_._3_._peg_._2130 | -
glycine synthase | NAD + Glycine + Tetrahydrofolate <-> NADH + CO2 + NH3 + 5-10-Methylenetetrahydrofolate | cytosol | 1.4.4.2, 1.8.1.4, 2.1.2.10 | 1423808_._3_._peg_._454 | -
4-hydroxy-2-oxoglutarate glyoxylate-lyase (pyruvate-forming) | 4-Hydroxy-2-oxoglutarate <-> Pyruvate + Glyoxalate | cytosol | 4.1.3.16, 4.1.3.42 | ((1423808_._3_._peg_._2167 or 1423808_._3_._peg_._2422) and (1423808_._3_._peg_._2167 or 1423808_._3_._peg_._2422)) or (1423808_._3_._peg_._2167 or 1423808_._3_._peg_._2422) | -
Glycolate:NADP+ oxidoreductase | NADP + Glycolate <-> NADPH + Glyoxalate + H+ | cytosol | 1.1.1.26, 1.1.1.79 | (1423808_._3_._peg_._1815 or 1423808_._3_._peg_._2432) and (1423808_._3_._peg_._1815 or 1423808_._3_._peg_._2432) | -
Glycolate:NAD+ oxidoreductase | NAD + Glycolate <-> NADH + Glyoxalate + H+ | cytosol | 1.1.1.26, 1.1.1.29, 1.1.99.14 | ((1423808_._3_._peg_._1815 or 1423808_._3_._peg_._2432) and (1423808_._3_._peg_._1815 or 1423808_._3_._peg_._2432)) or (1423808_._3_._peg_._1815 or 1423808_._3_._peg_._2432) | -
Formate:NAD+ oxidoreductase | NAD + Formate -> NADH + CO2 | cytosol | 1.17.1.9, 1.2.1.2 | 1423808_._3_._peg_._2407 | -
2-Phosphoglycolate phosphohydrolase | H2O + 2-Phosphoglycolate -> Phosphate + Glycolate | cytosol | 3.1.3.18 | 1423808_._3_._peg_._1898 or 1423808_._3_._peg_._1902 | -
hydroxypyruvate carboxy-lyase (glycolaldehyde-forming) | H+ + Hydroxypyruvate <-> CO2 + Glycolaldehyde | cytosol | 4.1.1.40 | 1423808_._3_._peg_._792 | -

Subsystem: Glyoxylate and dicarboxylate metabolism